One subsystem of P3_G6 (Mvgnu/glyclact), a genome-scale metabolic model of an organism or community that the file does not name: 5 reactions and 3 genes.
The model file names no subsystems; reactions are grouped by the subsystem or pathway that their identifiers have in BiGG, VMH, KEGG or MetaCyc, so a group may be only a fragment of its pathway.

reaction | equation | compartment | EC | gene rule | PMID
D-arabinitol transport in via proton symporter | D-Arabitol [extracellular space] + H+ [extracellular space] => D-Arabitol [cytosol] + H+ [cytosol] | several | - | ACHFPADA_02607 | -
D-arabitol dehydrogenase | D-Arabitol + NAD+ <=> H+ + NADH + D-Xylulose | cytosol | 1.1.1.11 | - | -
Arabinose reductase | L-Arabinose + H+ + NADPH => L Arabinitol + NADP+ | cytosol | 1.1.1.2, 1.1.1.21 | ACHFPADA_03185 | -
Ribitol transport in via proton symporter | H+ [extracellular space] + Ribitol [extracellular space] => H+ [cytosol] + Ribitol [cytosol] | several | - | ACHFPADA_02607 | -
Ribitol dehydrogenase | NAD+ + Ribitol <=> H+ + NADH + D-Ribulose | cytosol | 1.1.1.56 | ACHFPADA_01250 | -

Genes: ACHFPADA_02607, ACHFPADA_03185, ACHFPADA_01250

Subsystem: Pentose and glucuronate interconversions